One subsystem of Listeria_monocytogenes_SLCC_2540 (opencobra/cobratoolbox), a genome-scale metabolic model of Listeria monocytogenes: 5 reactions and 9 genes.

1. S Propane 1 2 diol dehydratase
   (S)-propane-1,2-diol -> H2O + Propanal  (cytosol)
   Genes: 879089.6.peg.1139 or 879089.6.peg.1137 or 879089.6.peg.1138

2. Acetoacetyl-CoA:acetate CoA-transferase, EC 6.2.1.16
   CoA + ATP + acetoacetate -> Acetoacetyl-CoA + AMP + Diphosphate  (cytosol)
   Genes: 879089.6.peg.368

3. 2-Oxobutanoate formate lyase, EC 2.3.1, 2.3.1.54
   CoA + 2-Oxobutanoate -> Formate + Propanoyl-CoA  (cytosol)
   Genes: 879089.6.peg.1998 or 879089.6.peg.1457

4. Phosphate acetyltransferase, EC 2.3.1.222, 2.3.1.8
   phosphate + Propanoyl-CoA -> CoA + Propanoyl phosphate  (cytosol)
   Genes: 879089.6.peg.2197

5. Propionate kinase, EC 2.7.2.15
   ADP + Propanoyl phosphate <-> ATP + propionate  (cytosol)
   Genes: 879089.6.peg.1152 or 879089.6.peg.1662

Genes: 879089.6.peg.1139, 879089.6.peg.1137, 879089.6.peg.1138, 879089.6.peg.368, 879089.6.peg.1998, 879089.6.peg.1457, 879089.6.peg.1152, 879089.6.peg.1662, 879089.6.peg.2197

Subsystem: Propanoate metabolism